One subsystem of MegaModel for ASV06060;seqs=263;samples=10 from 1 members (ModelSEED/MicrobiomeNotebooks), a genome-scale metabolic model of an organism or community that the file does not name: 7 reactions and 6 genes.
The model file names no subsystems; reactions are grouped by the subsystem or pathway that their identifiers have in BiGG, VMH, KEGG or MetaCyc, so a group may be only a fragment of its pathway.

- 1-hydroxy-2-methyl-2-(E)-butenyl 4-diphosphate + H+ + NADPH ⇌ Dimethylallyl diphosphate + H2O + NADP+ in the cytosol. 4-hydroxy-3-methylbut-2-enyl diphosphate reductase (NADP), reversible (EC 1.17.1.2), encoded by BN1242_RS11055.
- 1-deoxy-D-xylulose 5-phosphate + H+ + NADPH ⇌ 2-C-methyl-D-erythritol 4-phosphate + NADP+ in the cytosol. 1-deoxy-D-xylulose reductoisomerase, reversible (EC 1.1.1.267), no gene assigned.
- Hydroxymethylglutaryl-CoA → Acetoacetate + Acetyl-CoA in the cytosol. Hydroxymethylglutaryl-CoA lyase (EC 4.1.3.4), encoded by BN1242_RS11670.
- 1-hydroxy-2-methyl-2-(E)-butenyl 4-diphosphate + H+ + NADPH → H2O + Isopentenyl diphosphate + NADP+ in the cytosol. isopentenyl-diphosphateNAD(P)+ oxidoreductase (EC 1.17.1.2), encoded by BN1242_RS11055.
- 2-trans,6-trans,10-trans-geranylgeranyl diphosphate(3-) + Isopentenyl diphosphate → all-trans-Pentaprenyl diphosphate + Diphosphate in the cytosol. geranylgeranyltranstransferase (EC 2.5.1.81), encoded by BN1242_RS12030 or BN1242_RS07505 or BN1242_RS07500 or BN1242_RS12020.
- Isopentenyl diphosphate + all-trans-Pentaprenyl diphosphate → all-trans-Hexaprenyl diphosphate + Diphosphate in the cytosol. trans-pentaprenyltranstransferase (EC 2.5.1.90), encoded by BN1242_RS07505 or BN1242_RS12030 or BN1242_RS07500 or BN1242_RS12020.
- all-trans-Heptaprenyl diphosphate + Isopentenyl diphosphate → all-trans-Octaprenyl diphosphate + Diphosphate in the cytosol. all-trans-Heptaprenyltransferase (EC 2.5.1.90), no gene assigned.

Genes: BN1242_RS11055, BN1242_RS12030, BN1242_RS07505, BN1242_RS07500, BN1242_RS12020, BN1242_RS11670

Subsystem: Terpenoid backbone biosynthesis